Flagellar assembly - Listeria monocytogenes Lm60 (serotype 1/2a)
KEGG pathway lmom02040
Organism: Listeria monocytogenes Lm60 (serotype 1/2a) (Prokaryotes > Bacteria > Bacilli > Listeria)
The steps and any description are KEGG's general ones. This genome's genes are matched to them by orthology.
Class: Cellular Processes > Cell motility

Genes:
IJ09_06765: flagellar hook-basal body protein FliE [K02408]
IJ09_06760: flagellar M-ring protein FliF [K02409]
IJ09_06755: flagellar motor switch protein FliG [K02410]
IJ09_06750: flagellar assembly protein FliH [K02411]
fliI (IJ09_06745): ATP synthase [K02412; EC 7.4.2.8]
IJ09_06830: flagellar motor switch protein FliM [K02416]
IJ09_06825: flagellar motor switch protein FliN [K02417]
IJ09_06835: flagellar motor switch protein [K02417]
IJ09_06860: flagellar motor switch protein FliN [K02417]
IJ09_06945: flagellar biosynthesis protein flip [K02419]
IJ09_06940: flagellar biosynthesis protein FliQ [K02420]
IJ09_06935: flagellar biosynthesis protein FliR [K02421]
IJ09_06925: flagellar biosynthesis protein FlhA [K02400]
IJ09_06930: flagellar biosynthesis protein FlhB [K02401]
IJ09_06775: flagellar basal body rod protein FlgB [K02387]
IJ09_06770: flagellar basal body rod protein FlgC [K02388]
flgD (IJ09_06845): flagellar basal body rod modification protein [K02389]
IJ09_06840: flagellar hook protein FlgE [K02390]
IJ09_06915: flagellar basal body rod protein FlgG [K02392]
IJ09_06800: flagellar hook protein FlgK [K02396]
IJ09_06795: flagellar hook protein FlgL [K02397]
IJ09_06875: flagellin [K02406]
IJ09_06790: flagellar cap protein FliD [K02407]
IJ09_06785: flagellar biosynthesis protein FliS [K02422]
IJ09_06900: flagellar motor protein MotA [K02556]
IJ09_06895: chemotaxis protein MotB [K02557]
IJ09_02735: RNA polymerase sigma factor RpoD [K03086]
IJ09_12505: RNA polymerase sigma54 factor [K03092]
